EMBL GEMs Cloacibacterium normanense DSM 15886: genome-scale metabolic model of Cloacibacterium normanense DSM 15886
Built automatically with CarveMe from the RefSeq genome (Machado et al. 2018, PMID 30192979).

The model has 1384 reactions, 1045 metabolites and 535 genes. Metabolites by compartment: cytosol 725, periplasm 174, extracellular space 146.
The model file names no subsystems; reactions are grouped by the subsystem or pathway that their identifiers have in BiGG, VMH, KEGG or MetaCyc, so a group may be only a fragment of its pathway.

Subsystems (reactions, genes):
- Exchange and demand reactions: 143, 0
- Cell Envelope Biosynthesis: 111, 34
- Cofactor and Prosthetic Group Biosynthesis: 99, 84
- Transport, Inner Membrane: 96, 31
- Nucleotide Salvage Pathway: 95, 37
- Glycerophospholipid metabolism: 80, 10
- Transport, Outer Membrane Porin: 66, 3
- Alternate Carbon Metabolism: 64, 49
- Transport: 49, 22
- Membrane Lipid Metabolism: 44, 19
- Transport, extracellular: 36, 14
- Purine and Pyrimidine Biosynthesis: 24, 19
- Methionine Metabolism: 21, 16
- Tyrosine, Tryptophan, and Phenylalanine Metabolism: 21, 21
- Lipopolysaccharide Biosynthesis / Recycling: 21, 15
- Inorganic Ion Transport and Metabolism: 20, 13
- Glycolysis / Gluconeogenesis: 19, 23
- Valine, leucine, and isoleucine metabolism: 18, 14
- Arginine and proline metabolism: 17, 16
- Transport, Outer Membrane: 16, 7
- Lysine metabolism: 16, 8
- Reactions with no subsystem: 16, 11
- Histidine metabolism: 14, 13
- Murein Recycling: 13, 8
- Threonine and Lysine Metabolism: 13, 13
- Cysteine Metabolism: 12, 15
- Citric Acid Cycle: 11, 14
- Folate Metabolism: 11, 8
- Murein Biosynthesis: 10, 5
- Oxidative Phosphorylation: 9, 10
- Glycine and Serine Metabolism: 9, 11
- Tyrosine metabolism: 7, 4
- Lipids: 7, 7
- Pentose phosphate pathway: 7, 7
- Anaplerotic Reactions: 7, 8
- Pyruvate metabolism: 6, 6
- Nitrogen metabolism: 6, 5
- Alanine and Aspartate Metabolism: 6, 7
- Glutamate metabolism: 6, 6
- Amino acids and related molecules: 6, 3
- NAD Metabolism: 6, 7
- 4 hydroxyphenylacetate catabolism: 5, 1
- Central Metabolism: 5, 8
- Aromatic Compound degradation: 4, 1
- Lysine biosynthesis: 4, 3
- Nucleotide Metabolism: 4, 4
- Methylglyoxal Metabolism: 4, 5
- Pyrimidine metabolism: 4, 3
- Valine, leucine and isoleucine degradation: 4, 2
- Fatty acid activation: 4, 2
- Fatty Acid Degradation: 3, 4
- Riboflavin metabolism: 3, 4
- Amino Acid Metabolism: 3, 2
- Sulfur metabolism: 3, 1
- Sterol Biosynthesis: 3, 1
- Fatty Acid Metabolism: 3, 0
- Energy Metabolism: 3, 1
- Glycine, serine, alanine, and threonine metabolism: 3, 3
- Fatty acid synthesis: 3, 2
- Vitamins and Cofactor Biosynthesis: 2, 2
- Propanoate metabolism: 2, 1
- TCA cycle: 2, 2
- Glycerolipid metabolism: 2, 2
- Starch and sucrose metabolism: 2, 3
- Glycine, serine and threonine metabolism: 2, 1
- Other Amino Acid Metabolism: 2, 2
- Galactose metabolism: 2, 0
- Glucan Metabolism: 2, 1
- Glyoxylate and dicarboxylate metabolism: 2, 2
- Glutathione metabolism: 2, 1
- Biomass and maintenance functions: 2, 3
- Gluconeogenesis: 2, 2
- Respiration: 2, 2
- Xylan Metabolism: 2, 1
- Ubiquinone and other terpenoid-quinone biosynthesis: 1, 1
- Benzoate degradation: 1, 1
- Urea cycle and metabolism of amino groups: 1, 1
- Aminosugars metabolism: 1, 0
- Nucleotides and nucleic acids: 1, 1
- Nucleotides: 1, 1
- IMP Biosynthesis: 1, 2
- Starch metabolism: 1, 1
- Phenylalanine, tyrosine and tryptophan biosynthesis: 1, 2
- Cellulose Metabolism: 1, 0
- Purine metabolism: 1, 1
- Folate biosynthesis: 1, 1
- Phenylacetyl-CoA pathway: 1, 3
- Carbohydrates and related molecules: 1, 0
- One carbon pool by folate: 1, 2
- Membrane Metabolism: 1, 0
- Glycogen Metabolism: 1, 1
- Butanoate metabolism: 1, 3
- Terpenoid backbone biosynthesis: 1, 1
- Fatty acid elongation: 1, 2
- Laminarine Metabolism: 1, 1
- Fructose and mannose metabolism: 1, 1
- 1 2 Propanediol Catabolism: 1, 0
- Other: 1, 0
- Nitrite metabolism: 1, 1
- Phenylalanine metabolism: 1, 5
- Vitamin B6 metabolism: 1, 2
- Pyridoxine Metabolism: 1, 1
- Lipopolysaccharide biosynthesis: 1, 1
- Cofactor and Prosthetic Group Metabolism: 1, 3
- Aminosugar metabolism: 1, 1

Biomass reaction Biomass reaction: 0.000215957 10-Formyltetrahydrofolate + 0.497466 L-Alanine + 0.000215957 S-Adenosyl-L-methionine + 0.286451 L-Arginine + 0.233442 L-Asparagine + 0.233442 L-Aspartate + 52.4155 ATP + 0.00504062 Calcium + 0.00504062 Chloride + 0.000557809 Coenzyme A + 9.68419e-05 Co2+ + 0.129292 CTP + 0.000686609 Cu2+ + 0.0886878 L-Cysteine + 0.0253397 DATP + 0.0261638 DCTP + 0.0261638 DGTP + 0.0253397 DTTP + 0.000215957 Flavin adenine dinucleotide oxidized + 0.00650293 Fe2+ + 0.00756142 Fe3+ + 0.254849 L-Glutamine + 0.254849 L-Glutamate + 0.59329 Glycine + 0.208303 GTP + 47.0666 H2O + 0.0917461 L-Histidine + 0.281354 L-Isoleucine + 0.189029 Potassium + 0.436303 L-Leucine + 0.332324 L-Lysine + 0.148832 L-Methionine + 0.00840103 Magnesium + 0.000215957 5,10-Methylenetetrahydrofolate + 0.000669178 Mn2+ + 9.68419e-05 Menaquinol 8 + 0.00177318 Nicotinamide adenine dinucleotide + 0.000432883 Nicotinamide adenine dinucleotide phosphate + 0.179414 L-Phenylalanine + 0.214074 L-Proline + 0.000215957 Pyridoxal 5'-phosphate + 0.000215957 Riboflavin + 0.208977 L-Serine + 0.004201 Sulfate + 0.000215957 5,6,7,8-Tetrahydrofolate + 0.000215957 Thiamine diphosphate + 0.245675 L-Threonine + 0.0550478 L-Tryptophan + 0.133541 L-Tyrosine + 0.0968419 Undecaprenyl-diphospho-N-acetylmuramoyl-(N-acetylglucosamine)-L-ala-D-glu-meso-2,6-diaminopimeloyl-D-ala-D-ala + 0.139553 UTP + 0.409798 L-Valine + 0.000330231 Zinc => 52.2462 ADP + 52.2462 H+ + 52.242 Phosphate + 0.749462 Diphosphate